AGORA2 Staphylococcus aureus M1311: Pentose phosphate pathway
Organism: Staphylococcus aureus M1311
21 reactions and 21 genes.

reaction | equation | compartment | EC | gene rule | PMID
Deoxyribokinase | ATP + 2-deoxy-D-ribose → 2-deoxy-D-ribose 5-phosphate(2-) + ADP + H+ | cytosol | 2.7.1.15 | U7O_RS05340 | -
2-Deoxy-D-ribose-5-phosphate acetaldehyde-lyase | 2-deoxy-D-ribose 5-phosphate(2-) ⇌ Acetaldehyde + Glyceraldehyde 3-phosphate | cytosol | 4.1.2.4 | U7O_RS09375 or U7O_RS05945 | -
Transaldolase | Glyceraldehyde 3-phosphate + Sedoheptulose 7-phosphate ⇌ D-Erythrose 4-phosphate + D-Fructose 6-phosphate | cytosol | 2.2.1.2 | 1158485.3.1459_41.peg | -
Sedoheptulose 1,7-bisphosphate D-glyceraldehyde-3-phosphate-lyase | Sedoheptulose 1,7-bisphosphate ⇌ Dihydroxyacetone phosphate + D-Erythrose 4-phosphate | cytosol | 4.1.2.13 | U7O_RS09435 or U7O_RS07150 | -
Transketolase | D-Erythrose 4-phosphate + D-xylulose 5-phosphate(2-) ⇌ D-Fructose 6-phosphate + Glyceraldehyde 3-phosphate | cytosol | 2.2.1.1 | 1158485.3.1881_42.peg or 1158485.3.423_44.peg or 1158485.3.424_43.peg | -
Transketolase | alpha-D-Ribose 5-phosphate + D-xylulose 5-phosphate(2-) ⇌ Glyceraldehyde 3-phosphate + Sedoheptulose 7-phosphate | cytosol | 2.2.1.1 | 1158485.3.1881_42.peg or 1158485.3.423_44.peg or 1158485.3.424_43.peg | -
ATPSedoheptulose 7-phosphate 1-phosphotransferase | ATP + Sedoheptulose 7-phosphate → ADP + H+ + Sedoheptulose 1,7-bisphosphate | cytosol | 2.7.1.11 | U7O_RS11865 | -
2-Deoxy-D-Ribose 1-Phosphate 1, 5-Phosphomutase Ec:5.4.2.7 | 2-Deoxy-D-ribose 1-phosphate ⇌ 2-deoxy-D-ribose 5-phosphate(2-) | cytosol | 5.4.2.7 | U7O_RS05940 | -
beta-D-Glucose-6-phosphateNADP+ 1-oxoreductase | beta-D-glucose 6-phosphate + NADP+ ⇌ 6-phospho-D-glucono-1,5-lactone + H+ + NADPH | cytosol | 1.1.1.49 | 1158485.3.1724_46.peg | -
6-Phosphogluconolactonase | 6-phospho-D-glucono-1,5-lactone + H2O → 6-Phospho-D-gluconate + H+ | cytosol | 3.1.1.31 | 1158485.3.1267_32.peg | -
Phosphogluconate Dehydrogenase | 6-Phospho-D-gluconate + NADP+ → CO2 + NADPH + D-ribulose 5-phosphate(2-) | cytosol | 1.1.1.351, 1.1.1.44 | 1158485.3.1719_18.peg | -
Ribulose 5-Phosphate 3-Epimerase | D-ribulose 5-phosphate(2-) ⇌ D-xylulose 5-phosphate(2-) | cytosol | 5.1.3.1 | U7O_RS14180 | -
Ribose-5-Phosphate Isomerase | alpha-D-Ribose 5-phosphate ⇌ D-ribulose 5-phosphate(2-) | cytosol | 5.3.1.6 | U7O_RS08405 | -
glucose 6-phosphate dehydrogenase | D-Glucose 6-phosphate + NADP+ → 6-phospho-D-glucono-1,5-lactone + H+ + NADPH | cytosol | - | 1158485.3.1724_46.peg | -
gluconokinase | ATP + D-gluconate → 6-Phospho-D-gluconate + ADP + H+ | cytosol | 2.7.1.12 | U7O_RS07625 | -
Phosphopentomutase | alpha-D-Ribose 1-phosphate ⇌ alpha-D-Ribose 5-phosphate | cytosol | 5.4.2.-, 5.4.2.2, 5.4.2.7 | U7O_RS05940 | -
Phosphoribosylpyrophosphate Synthetase | ATP + alpha-D-Ribose 5-phosphate ⇌ AMP + H+ + 5-Phospho-alpha-D-ribose 1-diphosphate | cytosol | 2.7.6.1 | U7O_RS04315 | -
Ribokinase | ATP + D-ribose → ADP + H+ + alpha-D-Ribose 5-phosphate | cytosol | 2.7.1.15 | U7O_RS05340 | -
D-Ribulokinase | ATP + D-ribulose → ADP + H+ + D-ribulose 5-phosphate(2-) | cytosol | 2.7.1.47 | U7O_RS17050 | -
L-ribulokinase (L-ribulose) | ATP + L-Ribulose → ADP + H+ + L-Ribulose 5-phosphate | cytosol | 2.7.1.16 | U7O_RS17050 | -
Xylitol Dehydrogenase (D-Xyulose-Forming) | NAD+ + xylitol ⇌ H+ + NADH + D-xylulose | cytosol | 1.1.1.9 | U7O_RS05420 or U7O_RS05400 | -

Genes: U7O_RS05340, U7O_RS09375, U7O_RS05945, U7O_RS09435, U7O_RS07150, 1158485.3.1724_46.peg, 1158485.3.1719_18.peg, U7O_RS07625, U7O_RS11865, 1158485.3.1267_32.peg, U7O_RS05940, U7O_RS04315, U7O_RS17050, U7O_RS14180, U7O_RS08405, 1158485.3.1459_41.peg, 1158485.3.1881_42.peg, 1158485.3.423_44.peg, 1158485.3.424_43.peg, U7O_RS05420, U7O_RS05400